A KEGG organism pathway
Organism: Curtobacterium sp. MR_MD2014 (Prokaryotes > Bacteria > Actinomycetota > Curtobacterium)
Projected from a reference pathway through KEGG orthologs, so not all of it need apply to this organism.

Reactions:
  Propanoyl-CoA <=> Propenoyl-CoA. Propanoyl-CoA + Oxygen <=> Propenoyl-CoA + Hydrogen peroxide (R12356, EC 1.3.3.6). Catalysed by acyl-CoA oxidase: NI26_07765.
  3-Oxopropanoate => Acetyl-CoA. 3-Oxopropanoate + CoA + NAD+ <=> Acetyl-CoA + CO2 + NADH + H+ (R00705, EC 1.2.1.18, 1.2.1.27). Catalysed by malonate-semialdehyde dehydrogenase (acetylating) / methylmalonate-semialdehyde dehydrogenase: NI26_03960.
  3-Oxopropanoate => Acetyl-CoA. 3-Oxopropanoate + CoA + NADP+ <=> Acetyl-CoA + CO2 + NADPH + H+ (R00706, EC 1.2.1.18). Catalysed by malonate-semialdehyde dehydrogenase (acetylating) / methylmalonate-semialdehyde dehydrogenase: NI26_03960.
  Propanoyl-CoA => (S)-Methylmalonyl-CoA. ATP + Propanoyl-CoA + HCO3- <=> ADP + Orthophosphate + (S)-Methylmalonyl-CoA (R01859, EC 6.4.1.3). Catalysed by propionyl-CoA/long-chain acyl-CoA carboxylase carboxyl transferase subunit: NI26_10425.
  (Z)-But-2-ene-1,2,3-tricarboxylate <=> (2S,3R)-3-Hydroxybutane-1,2,3-tricarboxylate. (2S,3R)-3-Hydroxybutane-1,2,3-tricarboxylate <=> (Z)-But-2-ene-1,2,3-tricarboxylate + H2O (R04425, EC 4.2.1.99). Catalysed by aconitate hydratase A / 2-methylisocitrate dehydratase: acnA (NI26_07275).
  Propanoyl-CoA <=> Propionyladenylate. Propionyladenylate + CoA <=> AMP + Propanoyl-CoA (R00926, EC 6.2.1.1). Catalysed by acetyl-CoA synthetase: NI26_10735.
  Propionyladenylate <=> Propanoate. ATP + Propanoate <=> Diphosphate + Propionyladenylate (R01354, EC 6.2.1.1). Catalysed by acetyl-CoA synthetase: NI26_10735.
  Propanoyl phosphate <=> Propanoyl-CoA. Propanoyl-CoA + Orthophosphate <=> Propanoyl phosphate + CoA (R00921, EC 2.3.1.8). Catalysed by phosphate acetyltransferase: NI26_10845.
  Thiamin diphosphate + 2-Oxobutanoate => 2-(alpha-Hydroxypropyl)thiamine diphosphate. 2-Oxobutanoate + Thiamin diphosphate <=> 2-(alpha-Hydroxypropyl)thiamine diphosphate + CO2 (R10996, EC 1.2.4.4). Catalysed by 2-oxoisovalerate dehydrogenase E1 component subunit alpha: NI26_01750; 2-oxoisovalerate dehydrogenase E1 component subunit beta: NI26_01755.
  2-(alpha-Hydroxypropyl)thiamine diphosphate + Enzyme N6-(lipoyl)lysine <=> Enzyme N6-(S-propyldihydrolipoyl)lysine + Thiamin diphosphate (R10997, EC 1.2.4.4). Catalysed by 2-oxoisovalerate dehydrogenase E1 component subunit alpha: NI26_01750; 2-oxoisovalerate dehydrogenase E1 component subunit beta: NI26_01755.
  Enzyme N6-(S-propyldihydrolipoyl)lysine => Enzyme N6-(dihydrolipoyl)lysine + Propanoyl-CoA. Propanoyl-CoA + Enzyme N6-(dihydrolipoyl)lysine <=> CoA + Enzyme N6-(S-propyldihydrolipoyl)lysine (R10998, EC 2.3.1.168). Catalysed by 2-oxoisovalerate dehydrogenase E2 component (dihydrolipoyl transacylase): NI26_01760.
  Enzyme N6-(dihydrolipoyl)lysine => Enzyme N6-(lipoyl)lysine. Enzyme N6-(dihydrolipoyl)lysine + NAD+ <=> Enzyme N6-(lipoyl)lysine + NADH + H+ (R07618, EC 1.8.1.4). Catalysed by dihydrolipoyl dehydrogenase: NI26_07190.
  Propanoate <=> Propanoyl phosphate. ATP + Propanoate <=> ADP + Propanoyl phosphate (R01353, EC 2.7.2.1). Catalysed by acetate kinase: NI26_10840.
  Propenoyl-CoA => Propanoyl-CoA. Propanoyl-CoA + NADP+ <=> Propenoyl-CoA + NADPH + H+ (R00919, EC 1.3.1.-). Catalysed by acrylyl-CoA reductase (NADPH): NI26_00530.
  (S)-Methylmalonate semialdehyde => Propanoyl-CoA. (S)-Methylmalonate semialdehyde + CoA + NAD+ <=> Propanoyl-CoA + CO2 + NADH + H+ (R00935, EC 1.2.1.27). Catalysed by malonate-semialdehyde dehydrogenase (acetylating) / methylmalonate-semialdehyde dehydrogenase: NI26_03960.
  Succinate <=> Succinyl-CoA. ATP + Succinate + CoA <=> ADP + Orthophosphate + Succinyl-CoA (R00405, EC 6.2.1.5). Catalysed by succinyl-CoA synthetase alpha subunit: NI26_14600; succinyl-CoA synthetase beta subunit: NI26_14605.
  Hydroxyacetone => Propane-1,2-diol. Propane-1,2-diol + NAD+ <=> Hydroxyacetone + NADH + H+ (R10717, EC 1.1.1.6). Catalysed by glycerol dehydrogenase: NI26_14120.
  (S)-Lactaldehyde <=> Methylglyoxal. (S)-Lactaldehyde + NAD+ <=> Methylglyoxal + NADH + H+ (R10715, EC 1.1.1.6). Catalysed by glycerol dehydrogenase: NI26_14120.

The pathway described above: Propanoate metabolism - Curtobacterium sp. MR_MD2014
KEGG pathway cum00640
Class: Metabolism > Carbohydrate metabolism
